Methionine and cysteine metabolism in Helicobacter pylori 98 10
Subsystem of AGORA2 Helicobacter pylori 98 10, a genome-scale metabolic model of Helicobacter pylori 98 10, version 2.01. It holds 13 reactions and 13 genes.
Reactions are grouped by the subsystem they have in other AGORA2 strains.

1. 3-Mercaptopyruvate Sulfurtransferase, EC 2.8.1.2
   hydrogen cyanide + 3-mercaptopyruvate => proton + Pyruvate + thiocyanate  (cytoplasm)
   Genes: HP9810_RS08435 or OW489_RS00610 [WP_001155622.1] or WP_000376762.1
   KEGG R03106; MetaNetX MNXR101422

2. L-methionine-S-oxide reductase, reversible, EC 1.8.4.13, 1.8.4.14
   L-Methionine Sulfoxide + Reduced thioredoxin <=> Water + L-methionine + Oxidized thioredoxin  (cytoplasm)
   Genes: HP9810_RS06065
   MetaNetX MNXR83306

3. Methionine Adenosyltransferase, EC 2.5.1.6
   ATP + Water + L-methionine => S-Adenosyl-L-methionine + hydrogenphosphate + Diphosphate  (cytoplasm)
   Genes: HP9810_RS05935
   Rhea 21083; KEGG R00177; MetaNetX MNXR101407

4. S-adenosyl-L-methionine:S-adenosyl-L-methionine 3-amino-3-carboxypropyltransferase
   3 S-Adenosyl-L-methionine <=> 3 5-Methylthioadenosine + 4 proton + Nicotianamine  (cytoplasm)
   Genes: WP_001861035.1

5. cysteine synthase (Thiosulfate), EC 2.5.1.47
   O-Acetyl-L-serine + Reduced thioredoxin + thiosulfate(2-) <=> Acetate + L-cysteine + proton + Sulfite + Oxidized thioredoxin  (cytoplasm)
   Genes: WP_001861035.1
   MetaNetX MNXR82091

6. Cysteine Desulfhydrase, EC 4.4.1.1
   L-cysteine + Water => Hydrogen sulfide + Ammonium + Pyruvate  (cytoplasm)
   Genes: HP9810_RS09030 or WP_001242793.1
   MetaNetX MNXR82085

7. cysteine synthase, EC 2.5.1.47
   O-Acetyl-L-serine + Hydrogen sulfide => Acetate + L-cysteine + proton  (cytoplasm)
   Genes: 544405.3.1488_8.peg
   MetaNetX MNXR30965

8. 3-Mercaptopyruvate:Cyanide Sulfurtransferase, EC 2.8.1.2
   3-mercaptopyruvate + Sulfite => Pyruvate + thiosulfate(2-)  (cytoplasm)
   Genes: OW489_RS00610 [WP_001155622.1] or HP9810_RS08435 or WP_000376762.1
   Rhea 21743; KEGG R03105

9. S-ribosylhomocysteine cleavage enzyme, EC 4.4.1.21
   S-Ribosyl-L-homocysteine => 4,5-dihydroxy-2,3-pentanedione + L-homocysteine  (cytoplasm)
   Genes: HP9810_RS09025 or WP_000856638.1
   MetaNetX MNXR4623

10. Cystathionine Beta-Synthase, EC 4.2.1.22
   L-homocysteine + L-serine => L-cystathionine + Water  (cytoplasm)
   Genes: 544405.3.1488_8.peg
   Rhea 10115; KEGG R01290; MetaNetX MNXR97019

11. Cystathionine G-Lyase, EC 4.4.1.1
   L-cystathionine + Water => 2-Oxobutanoate + L-cysteine + Ammonium  (cytoplasm)
   Genes: HP9810_RS09030
   Rhea 14008; KEGG R01001; MetaNetX MNXR97012

12. Serine acetyltransferase (EC 2.3.1.30)
   Acetyl-CoA + L-serine => O-Acetyl-L-serine + Coenzyme A  (cytoplasm)
   Genes: 544405.3.881_1.peg
   MetaNetX MNXR4808

13. L-Serine Ammonia-Lyase Ec:4.3.1.17
   L-serine => Ammonium + Pyruvate  (cytoplasm)
   Genes: HP9810_RS06710 and HP9810_RS06710
   MetaNetX MNXR84190